Exchange/demand reaction in Scardovia inopinata F0304
Subsystem of AGORA 1.03 Scardovia inopinata F0304, a genome-scale metabolic model of Scardovia inopinata F0304. It holds 150 reactions and 100 genes.

- ATP + H2O => ADP + H+ + phosphate in the cytosol. Demand for ATP, Cytosolic, no gene assigned.
- => DNA replication in the cytosol. DNA replication, encoded by g.2728.peg.1041 and g.2728.peg.1458 and g.2728.peg.759 and unknown gene and g.2728.peg.68 and g.2728.peg.1311 and g.2728.peg.1192 and g.2728.peg.1260 and unknown genes and g.2728.peg.1487 and g.2728.peg.1383 and g.2728.peg.1408 and g.2728.peg.363 and g.2728.peg.178 and g.2728.peg.527 and g.2728.peg.1004 and unknown gene and g.2728.peg.591 and g.2728.peg.312 and g.2728.peg.1039 and g.2728.peg.1482 and unknown gene.
- => Protein biosynthesis in the cytosol. Protein biosynthesis, encoded by g.2728.peg.1224 and g.2728.peg.415 and g.2728.peg.330 and g.2728.peg.990 and g.2728.peg.24 and g.2728.peg.1456 and g.2728.peg.643 and unknown gene and g.2728.peg.1071 and g.2728.peg.207 and g.2728.peg.695 and g.2728.peg.290 and g.2728.peg.336 and g.2728.peg.831 and g.2728.peg.333 and g.2728.peg.156 and g.2728.peg.149 and g.2728.peg.725 and g.2728.peg.553 and g.2728.peg.875 and g.2728.peg.285 and g.2728.peg.440 and g.2728.peg.240 and g.2728.peg.811 and g.2728.peg.193 and g.2728.peg.530 and g.2728.peg.910 and g.2728.peg.198 and g.2728.peg.1182 and g.2728.peg.218 and g.2728.peg.468 and g.2728.peg.494 and g.2728.peg.85 and g.2728.peg.515 and g.2728.peg.424 and g.2728.peg.1400 and unknown gene and g.2728.peg.1093 and g.2728.peg.650 and g.2728.peg.343 and g.2728.peg.624 and g.2728.peg.462 and g.2728.peg.181 and g.2728.peg.396 and g.2728.peg.454 and g.2728.peg.555 and unknown gene and g.2728.peg.326 and g.2728.peg.669 and g.2728.peg.999 and unknown gene and g.2728.peg.543 and g.2728.peg.537 and g.2728.peg.641 and g.2728.peg.236 and g.2728.peg.1109 and g.2728.peg.291 and unknown gene and g.2728.peg.57 and g.2728.peg.321 and g.2728.peg.386 and g.2728.peg.348 and g.2728.peg.1319 and g.2728.peg.670 and g.2728.peg.909 and g.2728.peg.1064 and g.2728.peg.159 and g.2728.peg.442 and g.2728.peg.82 and g.2728.peg.292 and g.2728.peg.103 and g.2728.peg.814 and g.2728.peg.525 and g.2728.peg.871 and g.2728.peg.1350 and g.2728.peg.230 and g.2728.peg.58.
- => RNA transcription in the cytosol. RNA transcription, encoded by unknown gene and g.2728.peg.829 and g.2728.peg.89 and g.2728.peg.1152 and g.2728.peg.1239 and g.2728.peg.894 and unknown gene and g.2728.peg.709 and g.2728.peg.890 and unknown gene and g.2728.peg.1410 and g.2728.peg.461 and g.2728.peg.62.
Boundary reactions, cytosol, leaves the system: 2-(Hydroxymethyl)phenol; 5-Methylthio-D-ribose; L-homocysteine.
Boundary reactions, cytosol, both ways: 4,5-dihydroxy-2,3-pentanedione; Produced biomass; Peptidoglycan polymer (n-1 subunits).
Boundary reactions, extracellular space, both ways: 1,2-Diacyl-sn-glycerol (dioctadecanoyl, n-C18:0); meso-2,6-Diaminoheptanedioate; 2-Demethylmenaquinone 8; 2-Oxobutanoate; L-dopa; 3-methyl-2-oxopentanoate; 5-hydroxy-L-tryptophan; Tyr-194 of apo-glycogenin protein (primer for glycogen synthesis); acetate; acetaldehyde; Adenine; L-alanine; L-alanyl-L-aspartate; L-alanyl-L-glutamine; L-alanyl-L-glutamate; L-alanylglycine; L-alanyl-L-histidine; L-alanyl-L-leucine; L-alanyl-L-threonine; Amylopectin, 900 repeat units; amylose (n=300 repeat units, alpha-1,4-glc); L-arabinose; L-asparagine; L-aspartate(1-); calcium(2+); Cadmium; cellobiose; L-cysteinylglycine; Chloride; carbon dioxide; Co2+; cytosine; Cu2+; L-cysteine; Cytidine; 2-deoxyadenosine; Dextran 40, 1,6-alpha-D-Glucan; Dextrin; Deoxyguanosine; Diacetyl; dopaminium(1+); 2-deoxy-D-ribose; ethanol; Fe2+; Fe3+; Folate; Formate; D-Fructose; D-Galacturonate; D-glucose; D-glucuronate; L-glutamine; L-glutamate(1-); Glycine; Glycyl-L-asparagine; Glycyl-L-aspartate; glycine betaine; Glycerol; Gly-Cys; Glycyl-L-glutamine; Glycyl-L-glutamate; glycogen, structure 2 (glycogenin-1,6-{7[1,4-Glc], 4[1,4-Glc]}); glycogen, structure 4 (glycogenin-1,6-{2[1,4-Glc], [1,4-Glc]}); glycogen, structure 5 (glycogenin-2[1,4-Glc]); Glycylleucine; Glycyl-L-methionine; Glycylphenylalanine; Glycylproline; Glycyl-L-tyrosine; Guanine; proton; Water; Hg2+; L-histidine; histamium; Hypoxanthine; Chicory inulin, 30 monosaccharide units (29 fru, 1 glc) on average; potassium; (S)-lactate; Lactose; L-leucine; L-lysinium(1+); Maltose; Maltohexaose; maltotriose; D-Mannose; mannotriose (beta-1,4); Melibiose; D-Methionine; L-methionine; L-methionyl-L-alanine; L-methionine-R-sulfoxide; L-Methionine Sulfoxide; magnesium; Mn2+; Menaquinone 8; Sodium; Nicotinate; Ammonium; O2; octadecanoate (n-C18:0); Ornithine; Lead; L-phenylalanine; Protoheme; hydrogenphosphate; (R)-Pantothenate; propionate; L-proline; Pyridoxamine; Pyridoxal; Pyridoxine; Ubiquinone-8; Raffinose; D-ribose; Riboflavin; Salicin; L-serine; Siroheme; sulfate; Spermidine; serotonin(1+); starch, structure 1 (1,6-{7[1,4-Glc], 4[1,4-Glc]}); starch, structure 2 (1,6-{2[1,4-Glc], [1,4-Glc]}); Stachyose; Succinate; Sucrose; Thiamin; L-threonine; Thymidine; L-tryptophan; tryptaminium; tyraminium; L-tyrosine; uracil; L-valine; Xanthine; aldehydo-D-xylose; Oat spelt xylan, MW 79200 (DOI: 10.1002/masy.200551405) = 528 xyl_D; Zinc.